One subsystem of KBase model GCF_000019685.1, a genome-scale metabolic model of Borrelia duttonii Ly: 32 reactions and 19 genes.
The model file names no subsystems; reactions are grouped by the subsystem or pathway that their identifiers have in BiGG, VMH, KEGG or MetaCyc, so a group may be only a fragment of its pathway.

1. ATP:CMP phosphotransferase, EC 2.7.4.14, 2.7.4.25
   ATP + CMP + H+ ⇌ ADP + CDP  (cytosol)
   Genes: BDU_RS00655 and BDU_RS04145

2. 2'-Deoxycytidine diphosphate:oxidized-thioredoxin 2'-oxidoreductase, EC 1.17.4.1
   CDP + trdrd → H2O + dCDP + trdox  (cytosol)
   Genes: BDU_RS04800 and BDU_RS04795 and BDU_RS04805

3. ATP:dCDP phosphotransferase, EC 2.7.4.6
   ATP + dCDP ⇌ ADP + dCTP  (cytosol)
   Genes: BDU_RS02315

4. ATP:dCMP phosphotransferase, EC 2.7.4.14, 2.7.4.25
   ATP + H+ + dCMP ⇌ ADP + dCDP  (cytosol)
   Genes: BDU_RS00655 and BDU_RS04145

5. NADPH:oxidized-thioredoxin oxidoreductase, EC 1.6.4.5, 1.8.1.9
   NADPH + H+ + trdox ⇌ NADP + trdrd  (cytosol)
   Genes: BDU_RS02570

6. 2'-Deoxyuridine 5'-diphosphate:oxidized-thioredoxin 2'-oxidoreductase, EC 1.17.4.1
   UDP + trdrd → H2O + dUDP + trdox  (cytosol)
   Genes: BDU_RS04795 and BDU_RS04800 and BDU_RS04805

7. ATP:dUDP phosphotransferase, EC 2.7.4.6
   ATP + dUDP ⇌ ADP + dUTP  (cytosol)
   Genes: BDU_RS02315

8. ATP:CDP phosphotransferase, EC 2.7.4.6
   ATP + CDP ⇌ ADP + CTP  (cytosol)
   Genes: BDU_RS02315

9. UTP:ammonia ligase(ADP-forming), EC 6.3.4.2
   ATP + NH3 + UTP ⇌ ADP + Phosphate + CTP + 2 H+  (cytosol)
   Genes: BDU_RS02880

10. ITP:cytidine 5'-phosphotransferase, EC 2.7.1.48
   ITP + Cytidine ⇌ CMP + H+ + IDP  (cytosol)
   Genes: BDU_RS00655 and BDU_RS04145

11. ITP:uridine 5'-phosphotransferase, EC 2.7.1.48
   ITP + Uridine ⇌ H+ + IDP + UMP  (cytosol)
   Genes: BDU_RS00110

12. GTP:uridine 5'-phosphotransferase, EC 2.7.1.48
   GTP + Uridine ⇌ GDP + H+ + UMP  (cytosol)
   Genes: BDU_RS00110

13. ATP:uridine 5'-phosphotransferase, EC 2.7.1.48
   ATP + Uridine ⇌ ADP + H+ + UMP  (cytosol)
   Genes: BDU_RS00110

14. GTP:cytidine 5'-phosphotransferase, EC 2.7.1.-, 2.7.1.48
   GTP + Cytidine ⇌ GDP + CMP + H+  (cytosol)
   Genes: BDU_RS00110

15. uracil hydro-lyase (adding D-ribose 5-phosphate;pseudouridine-5'-phosphate-forming), EC 3.2.-.-, 4.2.1.70
   Uracil + ribose-5-phosphate → H2O + Pseudouridine 5'-phosphate  (cytosol)
   Genes: (BDU_RS00095 and BDU_RS04045) or (BDU_RS00660 and BDU_RS00125 and BDU_RS04100 and BDU_RS04125)

16. P1,P4-bis(5'-uridyl)-tetraphosphate uridylohydrolase, EC 3.6.1.17
   H2O + UppppU → UTP + H+ + UMP  (cytosol)
   Genes: BDU_RS01855

17. UTP:L-glutamine amido-ligase (ADP-forming), EC 6.3.4.2
   H2O + ATP + L-Glutamine + UTP → ADP + Phosphate + L-Glutamate + CTP + 2 H+  (cytosol)
   Genes: BDU_RS02880

18. UTP:cytidine 5'-phosphotransferase, EC 2.7.1.48
   UTP + Cytidine ⇌ UDP + CMP + H+  (cytosol)
   Genes: BDU_RS00110

19. ATP:UDP phosphotransferase, EC 2.7.4.6
   ATP + UDP ⇌ ADP + UTP  (cytosol)
   Genes: BDU_RS02315

20. ATP:cytidine 5'-phosphotransferase, EC 2.7.1.-, 2.7.1.213, 2.7.1.48
   ATP + Cytidine ⇌ ADP + CMP + H+  (cytosol)
   Genes: BDU_RS00110

21. ATP:thymidine 5'-phosphotransferase, EC 2.7.1.21
   ATP + Thymidine ⇌ ADP + H+ + dTMP  (cytosol)
   Genes: BDU_RS03980

22. ATP:dTMP phosphotransferase, EC 2.7.4.12, 2.7.4.13, 2.7.4.9
   ATP + H+ + dTMP ⇌ ADP + dTDP  (cytosol)
   Genes: BDU_RS03990

23. ATP:dTDP phosphotransferase, EC 2.7.4.6
   ATP + dTDP ⇌ ADP + TTP  (cytosol)
   Genes: BDU_RS02315

24. Deoxycytidine aminohydrolase, EC 3.5.4.14, 3.5.4.5
   H2O + H+ + Deoxycytidine → NH3 + Deoxyuridine  (cytosol)
   Genes: BDU_RS03090

25. ATP:deoxyuridine 5'-phosphotransferase, EC 2.7.1.21
   ATP + Deoxyuridine ⇌ ADP + H+ + dUMP  (cytosol)
   Genes: BDU_RS03980

26. 5,10-methylenetetrahydrofolate,NADPH:dUMP C-methyltransferase, EC 2.1.1.148
   5-10-Methylenetetrahydrofolate + dUMP + FADH2 → FAD + H+ + Tetrahydrofolate + dTMP  (cytosol)

27. Cytidine aminohydrolase, EC 3.5.4.5
   H2O + H+ + Cytidine → NH3 + Uridine  (cytosol)
   Genes: BDU_RS03090

28. Carbamoyl-phosphate:L-aspartate carbamoyltransferase, EC 2.1.3.2
   L-Aspartate + Carbamoylphosphate → Phosphate + H+ + N-Carbamoyl-L-aspartate  (cytosol)

29. (S)-Dihydroorotate amidohydrolase, EC 3.5.2.3
   H+ + N-Carbamoyl-L-aspartate → H2O + S-Dihydroorotate  (cytosol)

30. (S)-dihydroorotate:fumarate oxidoreductase, EC 1.3.3.1, 1.3.98.1
   O2 + S-Dihydroorotate → H2O2 + Orotate  (cytosol)

31. Orotidine-5'-phosphate:diphosphate phospho-alpha-D-ribosyl-transferase, EC 2.4.2.10
   PRPP + Orotate → PPi + H+ + Orotidylic acid  (cytosol)

32. orotidine-5'-phosphate carboxy-lyase (UMP-forming), EC 4.1.1.23
   H+ + Orotidylic acid → CO2 + UMP  (cytosol)

Subsystem: Pyrimidine metabolism